One subsystem of CONCOCT_3 (gzampieri/syntrophy), a genome-scale metabolic model of an organism or community that the file does not name: 7 reactions and 8 genes.
The model file names no subsystems; reactions are grouped by the subsystem or pathway that their identifiers have in BiGG, VMH, KEGG or MetaCyc, so a group may be only a fragment of its pathway.

1. 2,5-dioxopentanoate:NADP+ 5-oxidoreductase, EC 1.2.1.3, 1.1.1.70
   H2O + NADP + 2,5-Dioxopentanoate <=> 2 H+ + NADPH + 2-Oxoglutarate  (cytosol)
   Genes: CONCOCT_3__19215_75

2. UTP:alpha-D-glucose-1-phosphate uridylyltransferase, EC 2.7.7.64, 2.7.7.9
   UTP + Glucose-1-phosphate <=> PPi + UDP-glucose  (cytosol)
   Genes: CONCOCT_3__19215_20

3. UDP-glucose:NAD+ 6-oxidoreductase, EC 1.1.1.22
   H2O + 2 NAD + UDP-glucose <=> 3 H+ + 2 NADH + UDPglucuronate  (cytosol)
   Genes: CONCOCT_3__15588_77

4. ATP:D-xylulose 5-phosphotransferase, EC 2.7.1.17
   ATP + D-Lyxulose => H+ + ADP + D-Xylulose5-phosphate  (cytosol)
   Genes: CONCOCT_3__11064_12 or CONCOCT_3__14339_80 or CONCOCT_3__14829_60

5. ATP:L-xylulose 5-phosphotransferase, EC 2.7.1.53
   ATP + L-Lyxulose => H+ + ADP + L-Xylulose 5-phosphate  (cytosol)
   Genes: CONCOCT_3__14829_67 or CONCOCT_3__9740_18

6. Ribulose Phosphate 3 Epimerase, EC 5.1.3.1
   L-ribulose-5-phosphate <=> L-Xylulose 5-phosphate  (cytosol)

7. ATP:3-dehydro-L-gulonate 6-phosphotransferase, EC 2.7.1.53
   ATP + 3-Dehydro-L-gulonate => H+ + ADP + 3-keto-L-gulonate-6-phosphate  (cytosol)
   Genes: CONCOCT_3__14829_67 or CONCOCT_3__9740_18

Genes: CONCOCT_3__19215_75, CONCOCT_3__15588_77, CONCOCT_3__19215_20, CONCOCT_3__11064_12, CONCOCT_3__14339_80, CONCOCT_3__14829_60, CONCOCT_3__14829_67, CONCOCT_3__9740_18

Subsystem: Pentose and glucuronate interconversions